CAG-269_sp904419495 (ParkinsonLab/Chicken_microbiome): 4-nitrotoluene degradation I
Organism: an organism or community that the file does not name
5 reactions and 2 genes.

1. Benzaldehyde:NAD+ oxidoreductase, EC 1.2.1.28
   H2O + NAD + Benzaldehyde <=> 2 H+ + NADH + Benzoate  (cytosol)
   Genes: k141_285_1453_29

2. Gentisate aldehyde:NAD+ oxidoreductase, EC 1.2.1.29
   H2O + NAD + Gentisate aldehyde <=> 2 H+ + NADH + Gentisate  (cytosol)
   Genes: k141_285_1453_29

3. 4-Hydroxyphenylacetaldehyde:NAD+ oxidoreductase, EC 1.2.1.5
   H2O + NAD + 4-Hydroxyphenylacetaldehyde <=> 2 H+ + NADH + 4-Hydroxyphenylacetate  (cytosol)
   Genes: k141_285_1507_44

4. 3,4-Dihydroxyphenylacetaldehyde:NAD+ oxidoreductase, EC 1.2.1.5
   H2O + NAD + Protocatechuatealdehyde <=> 2 H+ + NADH + Homoprotocatechuate  (cytosol)
   Genes: k141_285_1507_44

5. p-cumic aldehyde:NAD+ oxidoreductase, EC 1.2.1.29
   H2O + NAD + Cuminaldehyde <=> 2 H+ + NADH + p-Cumate  (cytosol)
   Genes: k141_285_1453_29